One subsystem of Path2Models BMID000000141822, a genome-scale metabolic model of Delftia acidovorans (strain DSM 14801 / SPH-1): 8 reactions and 20 genes.
The model assigns no subsystems; reactions are grouped by the KEGG pathway of their KEGG reaction, so a group may be only a fragment of its pathway. Arrows are two-way because the pipeline did not curate directions.

reaction | equation | compartment | EC | gene rule | PMID
5,10-Methylenetetrahydrofolate:glycine hydroxymethyltransferase | (6R)-5,10-methylenetetrahydrofolate + H2O + glycine <=> L-serine + (6S)-5,6,7,8-tetrahydrofolate | intracellular | 2.1.2.1 | glyA or glyA or glyA or gcvT or MetaCyc_GHK3_5818_MONOMER or MetaCyc_GHK3_3754_MONOMER or MetaCyc_GHK3_3759_MONOMER or MetaCyc_GHK3_5030_MONOMER | -
alpha-Aminopropiononitrile aminohydrolase | H(+) + 2 H2O + alpha-aminopropionitrile <=> NH4(+) + alanine | intracellular | 3.5.5.1 | DACI_RS04325 | -
L-Asparagine amidohydrolase | NH4(+) + L-aspartate(1-) <=> L-asparagine zwitterion + H2O | intracellular | 3.5.1.1, 3.5.1.38, 3.5.5.4 | DACI_RS04540 or DACI_RS17980 or DACI_RS02865 or MetaCyc_GHK3_908_MONOMER or MetaCyc_GHK3_3614_MONOMER | -
L-aspartate:ammonia ligase (AMP-forming) | H(+) + diphosphate(3-) + AMP + L-asparagine zwitterion <=> NH4(+) + ATP + L-aspartate(1-) | intracellular | 6.3.1.1, 6.3.5.4 | DACI_RS02865 or DACI_RS04540 or DACI_RS17980 | -
gamma-Amino-gamma-cyanobutanoate aminohydrolase | 2 H2O + gamma-Amino-gamma-cyanobutanoate <=> NH4(+) + glutamate(1-) | intracellular | 3.5.5.1 | DACI_RS04325 | -
Formamide amidohydrolase | formamide + H2O <=> NH4(+) + formate | intracellular | 3.5.1.49 | fmdA or fmdA or MetaCyc_GHK3_5037_MONOMER or MetaCyc_GHK3_179_MONOMER or MetaCyc_GHK3_225_MONOMER | -
(5-Glutamyl)-peptide:amino-acid 5-glutamyltransferase | H2O + gamma-Glutamyl-beta-cyanoalanine <=> H(+) + 3-cyano-L-alaninate + L-glutamate | intracellular | 2.3.2.2 | DACI_RS03980 or ggt or ggt or DACI_RS19010 or DACI_RS22960 | -
gamma-Glutamyl-beta-aminopropiononitrile amidohydrolase | H2O + gamma-glutamyl-beta-aminopropiononitrile <=> β-aminopropionitrile + L-glutamate | intracellular | 2.3.2.2 | DACI_RS03980 or ggt or ggt or DACI_RS19010 or DACI_RS22960 | -

Subsystem: Cyanoamino acid metabolism